blankName (saracardoso/Metabolic_Models): Sulfur metabolism
Organism: Homo sapiens
8 reactions and 7 genes.

1. MAR03861, EC 2.6.1.1
   3-sulfinoalanine + AKG + H+ → 3-sulfinylpyruvic acid + glutamate  (cytosol)
   Genes: GOT1 Closed in the default model.

2. MAR03851
   3-sulfinylpyruvic acid + H2O → H+ + pyruvate + sulfite  (cytosol) Closed in the default model.

3. MAR03866
   3-sulfinylpyruvic acid + H2O → H+ + pyruvate + sulfite  (mitochondria) Closed in the default model.

4. MAR03915, EC 2.1.1.8
   SAM + THF → 5-methyl-THF + SAH  (cytosol)
   Genes: HNMT

5. MAR04084, EC 3.1.3.7
   H2O + PAP → AMP + Pi  (cytosol)
   Genes: BPNT2 or BPNT1
   Evidence: PMID 10224133 Closed in the default model.

6. MAR04187, EC 3.1.3.7
   H2O + PAPS → adenylyl sulfate + Pi  (cytosol)
   Genes: BPNT2 or BPNT1
   Evidence: PMID 10224133 Closed in the default model.

7. MAR04701, EC 1.5.8.4
   dimethylglycine + H+ + SAH → SAM + sarcosine  (cytosol)
   Genes: SARDH or DMGDH Closed in the default model.

8. MAR04840, EC 1.1.1.50
   H2O + H2S2O3 → 2 H+ + H2S + sulfate  (cytosol)
   Genes: AKR1C4 Closed in the default model.

Genes: GOT1, HNMT, BPNT2, BPNT1, SARDH, DMGDH, AKR1C4